L-leucine degradation III in an organism or community that the file does not name
Subsystem of filtered-Reactions.tbl (DriesClose/Validation-PaRMMoSaHN), a genome-scale metabolic model of an organism or community that the file does not name. It holds 21 reactions and 8 genes.

- NAD + Ethanol <-> H+ + NADH + Acetaldehyde in the cytosol. Ethanol:NAD+ oxidoreductase (EC 1.1.1.1), encoded by BPNJPA_00800 or BPNJPA_09015.
- NAD + Glycerol <-> H+ + NADH + D-Glyceraldehyde in the cytosol. Glycerol:NAD+ oxidoreductase (EC 1.1.1.1), encoded by BPNJPA_00800 or BPNJPA_09015 or BPNJPA_10250.
- 2-Oxoglutarate + L-Leucine <-> L-Glutamate + 4MOP in the cytosol. L-Leucine:2-oxoglutarate aminotransferase (EC 2.6.1.42), encoded by BPNJPA_04765.
- 2-Oxoglutarate + L-Valine <-> L-Glutamate + 3-Methyl-2-oxobutanoate in the cytosol. L-Valine:2-oxoglutarate aminotransferase (EC 2.6.1.42), encoded by BPNJPA_04765.
- 2-Oxoglutarate + L-Isoleucine <-> L-Glutamate + 3MOP in the cytosol. L-Isoleucine:2-oxoglutarate aminotransferase (EC 2.6.1.42), encoded by BPNJPA_04765.
- H+ + 3MOP -> CO2 + 2-Methylbutanal in the cytosol. (3S)-3-Methyl-2-oxopentanoate carboxy-lyase (EC 4.1.1.72), no gene assigned.
- NAD + Retinol <-> H+ + NADH + Retinal in the cytosol. Retinol:NAD+ oxidoreductase (EC 1.1.1.1), encoded by BPNJPA_00800 or BPNJPA_09015.
- H+ + NADH + Propanal <-> NAD + Optal in the cytosol. Propane-1,3-diol:NAD+ 1-oxidoreductase (EC 1.1.1.1), encoded by BPNJPA_00800 or BPNJPA_01710 or BPNJPA_01715 or BPNJPA_07535 or BPNJPA_09015 or BPNJPA_14555.
- NAD + 2-phenylethanol <-> H+ + NADH + alpha-Tolualdehyde in the cytosol. Phenylethylalcohol:NAD+ oxidoreductase (EC 1.1.1.1), encoded by BPNJPA_00800 or BPNJPA_09015.
- NAD + Tyrosol <-> H+ + NADH + 4-Hydroxyphenylacetaldehyde in the cytosol. 4-Hydroxyphenylethanol:NAD+ oxidoreductase (EC 1.1.1.1), encoded by BPNJPA_00800 or BPNJPA_09015.
- NAD + 5beta-Cholestane-3alpha,7alpha,26-triol <-> H+ + NADH + 3alpha,7alpha-Dihydroxy-5beta-cholestan-26-al in the cytosol. rxn03282 (EC 1.1.1.1), encoded by BPNJPA_00800 or BPNJPA_09015.
- NAD + 3,4-Dihydroxyphenylethyleneglycol <-> H+ + NADH + 3,4-Dihydroxymandelaldehyde in the cytosol. 3,4-Dihydroxyphenylethyleneglycol:NAD+ oxidoreductase (EC 1.1.1.1), encoded by BPNJPA_00800 or BPNJPA_09015.
- NAD + Isoamyl alcohol <-> H+ + NADH + 3-Methylbutanal in the cytosol. 3-Methylbutanol:NAD(P) oxidoreductase (EC 1.1.1.1), encoded by BPNJPA_00800 or BPNJPA_09015.
- NAD + 1-Naphthalenemethanol <-> H+ + NADH + 1-Naphthaldehyde in the cytosol. 1-hydroxymethylnaphthalene:NAD+ oxidoreductase (EC 1.1.1.1), encoded by BPNJPA_00800 or BPNJPA_09015.
- NAD + (2-Naphthyl)methanol <-> H+ + NADH + 2-Naphthaldehyde in the cytosol. (2-naphthyl)methanol:NAD+ oxidoreductase (EC 1.1.1.1), encoded by BPNJPA_00800 or BPNJPA_09015.
- H+ + NADH + Chloral hydrate -> H2O + NAD + Trichloroethanol in the cytosol. Trichloroethanol:NAD+ oxidoreductase (EC 1.1.1.1), encoded by BPNJPA_00800 or BPNJPA_09015.
- H+ + NADH + Aldophosphamide <-> NAD + Alcophosphamide in the cytosol. alcophosphamide:NAD+ oxidoreductase (EC 1.1.1.1), encoded by BPNJPA_00800 or BPNJPA_09015.
- NAD + 2-Phenyl-1,3-propanediol monocarbamate <-> H+ + NADH + 3-Carbamoyl-2-phenylpropionaldehyde in the cytosol. 2-phenyl-1,3-propanediol monocarbamate:NAD+ oxidoreductase (EC 1.1.1.1), encoded by BPNJPA_00800 or BPNJPA_09015.
- NAD + 4-Hydroxy-5-phenyltetrahydro-1,3-oxazin-2-one <-> H+ + NADH + 5-Phenyl-1,3-oxazinane-2,4-dione in the cytosol. 4-hydroxy-5-phenyltetrahydro-1,3-oxazin-2-one:NAD+ oxidoreductase (EC 1.1.1.1), encoded by BPNJPA_00800 or BPNJPA_09015.
- NAD + trans-3-Chloro-2-propene-1-ol <-> H+ + NADH + 3-Chloroallyl aldehyde in the cytosol. trans-3-Chloro-2-propene-1-ol:NAD+ oxidoreductase (EC 1.1.1.1), encoded by BPNJPA_00800 or BPNJPA_09015.
- NAD + cis-3-Chloro-2-propene-1-ol <-> H+ + NADH + cis-3-Chloroallyl aldehyde in the cytosol. cis-3-Chloro-2-propene-1-ol:NAD+ oxidoreductase (EC 1.1.1.1), encoded by BPNJPA_00800 or BPNJPA_09015.